Purine catabolism in Enterobacter mori 800721 17
Subsystem of AGORA2 Enterobacter mori 800721 17, a genome-scale metabolic model of Enterobacter mori 800721 17, version 2.01. It holds 12 reactions and 11 genes.

reaction | equation | compartment | EC | gene rule | PMID
5AIZCDC: 5aizc decarboxylase | 5-amino-1-(5-phospho-D-ribosyl)imidazole-4-carboxylate + H+ → 5-amino-1-(5-phospho-D-ribosyl)imidazole + CO2 | cytosol | 4.1.1.21 | (CA284_RS14295 and CA284_RS14300) or CA284_RS14300 or CA284_RS14295 | -
ADA: Adenosine Deaminase | Adenosine + H2O + H+ → Inosine + Ammonium | cytosol | 3.5.4.4 | CA284_RS14940 | -
PUNP5: Purine-Nucleoside Phosphorylase (Inosine) | Inosine + phosphate ⇌ Hypoxanthine + alpha-D-Ribose 1-phosphate | cytosol | 2.4.2.1, 2.4.2.15 | CA284_RS12795 or CA284_RS16745 | -
PUNP6: Purine-Nucleoside Phosphorylase (Deoxyinosine) | Deoxyinosine + phosphate ⇌ 2-Deoxy-D-ribose 1-phosphate + Hypoxanthine | cytosol | 2.4.2.1, 2.4.2.4 | CA284_RS16745 or CA284_RS12795 | -
PUNP2: Purine-Nucleoside Phosphorylase (Deoxyadenosine) | 2-deoxyadenosine + phosphate ⇌ 2-Deoxy-D-ribose 1-phosphate + Adenine | cytosol | 2.4.2.1 | CA284_RS16745 or CA284_RS12795 | -
PUNP4: Purine-Nucleoside Phosphorylase (Deoxyguanosine) | Deoxyguanosine + phosphate ⇌ 2-Deoxy-D-ribose 1-phosphate + Guanine | cytosol | 2.4.2.1, 2.4.2.4 | CA284_RS12795 or CA284_RS16745 | -
GUAD: Guanine Deaminase | Guanine + H2O + H+ → Ammonium + Xanthine | cytosol | 3.5.4.3 | CA284_RS05905 | -
XPPTr: Xanthine phosphoribosyltransferase, reversible | Diphosphate + Xanthosine 5-phosphate ⇌ 5-Phospho-alpha-D-ribose 1-diphosphate + Xanthine | cytosol | 2.4.2.22, 2.4.2.8 | CA284_RS12110 or CA284_RS03410 | -
PUNP3: Purine-Nucleoside Phosphorylase (Guanosine) | Guanosine + phosphate ⇌ Guanine + alpha-D-Ribose 1-phosphate | cytosol | 2.4.2.1, 2.4.2.15 | CA284_RS16745 or CA284_RS12795 | -
ADNUC: adenosine hydrolase | Adenosine + H2O → Adenine + D-ribose | cytosol | 3.2.2.8 | CA284_RS09710 | -
NTD11: 5-Nucleotidase (IMP) | H2O + IMP → Inosine + phosphate | cytosol | 3.1.3.5, 3.1.3.99 | CA284_RS02585 | -
URAOX: urate[c]:oxygen oxidoreductase | H2O + O2 + Urate → 5-Hydroxyisourate + Hydrogen peroxide | cytosol | 1.7.3.3 | CA284_RS05895 | -